Reactions with no subsystem in Komagataella phaffii GS115 (part 23 of 122)
Subsystem of modelPP_BGL (edkerk/pcSecYeastSpecies), a genome-scale metabolic model of Komagataella phaffii GS115. It holds 18080 reactions and 849 genes.

- 0.2 GDP-D-mannose + PAS_chr1-1_0203_M8_GNG_G3 → 0.2 GDP + PAS_chr1-1_0203_M8_GNG_G4 in the Golgi. PAS chr1-1 0203 M8 GLNG Golgi N linked glycosylation II sec Mnn2pA complex, no gene assigned.
- PAS_chr1-1_0203_M8_GNG_G4 → PAS_chr1-1_0203_M8_GNG_G4_mature in the Golgi. PAS_chr1-1_0203_M8_GNG_G4 Mature, no gene assigned.
- 0.2 GDP-D-mannose + PAS_chr1-1_0203_M8_GNG_G3 → 0.2 GDP + PAS_chr1-1_0203_M8_GNG_G4 in the Golgi. PAS chr1-1 0203 M8 GLNG Golgi N linked glycosylation II sec Mnn2pB complex, no gene assigned.
- 0.2 GDP-D-mannose + PAS_chr1-1_0203_M8_GNG_G3 → 0.2 GDP + PAS_chr1-1_0203_M8_GNG_G4 in the Golgi. PAS chr1-1 0203 M8 GLNG Golgi N linked glycosylation II sec Mnn2pC complex, no gene assigned.
- PAS_chr1-1_0212_peptide → PAS_chr1-1_0212_folding in the mitochondrion. PAS_chr1-1_0212 folding into m, no gene assigned.
- PAS_chr1-1_0212_folding → PAS_chr1-1_0212_misfolding in the mitochondrion. PAS_chr1-1_0212 Misfolding, no gene assigned.
- PAS_chr1-1_0212_misfolding → PAS_chr1-1_0212_subunit in the mitochondrion. PAS_chr1-1_0212 Misfolding, no gene assigned.
- 20 ATP + 20 H2O + PAS_chr1-1_0215 → 20 ADP + 20 Phosphate + 20 H+ + PAS_chr1-1_0215_misf in the endoplasmic reticulum. PAS chr1-1 0215 ERAD misfold sec Kar2p complex, no gene assigned.
- PAS_chr1-1_0215_misf → PAS_chr1-1_0215_misf_G1 in the endoplasmic reticulum. PAS_chr1-1_0215_ERAD2B, no gene assigned.
- PAS_chr1-1_0215_misf_G1 → PAS_chr1-1_0215_misf_G2 in the endoplasmic reticulum. PAS_chr1-1_0215_ER no real function3, no gene assigned.
- PAS_chr1-1_0215_misf_G2 → PAS_chr1-1_0215_misf_G3 in the endoplasmic reticulum. PAS_chr1-1_0215_ER no real function4, no gene assigned.
- PAS_chr1-1_0215_misf_G3 → PAS_chr1-1_0215_misf_G4 in the endoplasmic reticulum. PAS chr1-1 0215 GPImisfoldII, no gene assigned.
- PAS_chr1-1_0215_misf_G4 → PAS_chr1-1_0215_misf_G5 in the endoplasmic reticulum. PAS_chr1-1_0215_Survaliancecplx formation of misfoled protein_Yos9p_Hrd3p_Hrd1p_Usa1p_Der1p, no gene assigned.
- PAS_chr1-1_0215_misf → PAS_chr1-1_0215_misf2 in the endoplasmic reticulum. PAS_chr1-1_0215_cycle_accumulation, no gene assigned.
- 200 ATP + 200 H2O + PAS_chr1-1_0215_misf2 → 200 ADP + 200 Phosphate + 200 H+ + PAS_chr1-1_0215_misfolding_acc in the endoplasmic reticulum. PAS chr1-1 0215 cycle accumulation sec acc kar2p complex, no gene assigned.
- PAS_chr1-1_0215_misf_G6 → PAS_chr1-1_0215_misfolding in the cytoplasm. PAS chr1-1 0215 ERAD sec Dsk2p Rad23p Uba1p complex, no gene assigned.
- PAS_chr1-1_0215_misfolding → PAS_chr1-1_0215_subunit in the cytoplasm. PAS_chr1-1_0215_degradation_misfolding_c, no gene assigned.
- 1019 H2O + 1019 ATP + PAS_chr1-1_0215_subunit → 1019 H+ + 1019 Phosphate + 27 L-Glutamine + 59 L-Glutamate + 1019 ADP + 13 L-Methionine + 60 L-Serine + 37 L-Alanine + 63 L-Aspartate + 49 Glycine + 40 L-Asparagine + 30 L-Arginine + 17 L-Tryptophan + 43 L-Phenylalanine + 47 L-Lysine + 27 L-Tyrosine + 27 L-Threonine + 6 L-Cysteine + 89 L-Leucine + 23 L-Histidine + 41 L-Valine + 42 L-Proline + 45 L-Isoleucine in the cytoplasm. r_PAS_chr1-1_0215_subunit_degradation, no gene assigned.
- H2O + GTP + PAS_chr1-1_0215 → Phosphate + H+ + GDP + PAS_chr1-1_0215_COP_coated in the endoplasmic reticulum. PAS_chr1-1_0215_s_COPII_normal_ERGL1A_sec_Sec12p_Sar1p_Sec23p_Sec24p_Erv29p_Bet1p_Bos1p_complex Pre budding complex forming for soluble proteins, no gene assigned.
- H2O + GTP + PAS_chr1-1_0215 → Phosphate + H+ + GDP + PAS_chr1-1_0215_COP_coated in the endoplasmic reticulum. PAS_chr1-1_0215_s_COPII_normal_ERGL1A_sec_Sec12p_Sar1p_Shl23p_Lst1p_Erv29p_Bet1p_Bos1p_complex Pre budding complex forming for soluble proteins, no gene assigned.
- PAS_chr1-1_0215 → PAS_chr1-1_0215_mature in the Golgi. PAS_chr1-1_0215 Mature, no gene assigned.
- PAS_chr1-1_0220_misfolding → PAS_chr1-1_0220_subunit in the cytoplasm. PAS_chr1-1_0220_degradation_misfolding_c, no gene assigned.
- 2102 H2O + 2102 ATP + PAS_chr1-1_0220_subunit → 2102 H+ + 2102 Phosphate + 51 L-Glutamine + 89 L-Glutamate + 2102 ADP + 30 L-Methionine + 151 L-Serine + 110 L-Alanine + 91 L-Aspartate + 91 Glycine + 73 L-Asparagine + 78 L-Arginine + 24 L-Tryptophan + 89 L-Phenylalanine + 85 L-Lysine + 61 L-Tyrosine + 84 L-Threonine + 14 L-Cysteine + 182 L-Leucine + 16 L-Histidine + 110 L-Valine + 57 L-Proline + 132 L-Isoleucine in the cytoplasm. r_PAS_chr1-1_0220_subunit_degradation, no gene assigned.
- 3 GDP-D-mannose + PAS_chr1-1_0220_OG_M1_M8 → 3 GDP + PAS_chr1-1_0220_OG_M1_M8_GNG_G1 in the Golgi. PAS chr1-1 0220 OG M1 M8 GLNG Golgi N linked glycosylation I sec Och1p complex, no gene assigned.
- 5.4 GDP-D-mannose + PAS_chr1-1_0220_OG_M1_M8_GNG_G1 → 5.4 GDP + PAS_chr1-1_0220_OG_M1_M8_GNG_G2 in the Golgi. PAS chr1-1 0220 OG M1 M8 GLNG Golgi N linked glycosylation II sec MPOLI complex, no gene assigned.
- 18 GDP-D-mannose + PAS_chr1-1_0220_OG_M1_M8_GNG_G2 → 18 GDP + PAS_chr1-1_0220_OG_M1_M8_GNG_G3 in the Golgi. PAS chr1-1 0220 OG M1 M8 GLNG Golgi N linked glycosylation III sec MPoLII complex, no gene assigned.
- 0.6 GDP-D-mannose + PAS_chr1-1_0220_OG_M1_M8_GNG_G3 → 0.6 GDP + PAS_chr1-1_0220_OG_M1_M8_GNG_G4 in the Golgi. PAS chr1-1 0220 OG M1 M8 GLNG Golgi N linked glycosylation II sec Mnn2pA complex, no gene assigned.
- 2 GDP-D-mannose + PAS_chr1-1_0220_OG_M1_M8_GNG_G4 → 2 GDP + PAS_chr1-1_0220_OG_M1_M8_GNG_G4_GOG_G1 in the Golgi. PAS chr1-1 0220 OG M1 M8 GNG G4 GLOG Golgi O linked manosylation I sec KTR complex, no gene assigned.
- PAS_chr1-1_0220_OG_M1_M8_GNG_G4_GOG_G1 → PAS_chr1-1_0220_OG_M1_M8_GNG_G4_GOG_G1_mature in the Golgi. PAS_chr1-1_0220_OG_M1_M8_GNG_G4_GOG_G1 Mature, no gene assigned.
- 0.6 GDP-D-mannose + PAS_chr1-1_0220_OG_M1_M8_GNG_G3 → 0.6 GDP + PAS_chr1-1_0220_OG_M1_M8_GNG_G4 in the Golgi. PAS chr1-1 0220 OG M1 M8 GLNG Golgi N linked glycosylation II sec Mnn2pB complex, no gene assigned.
- 0.6 GDP-D-mannose + PAS_chr1-1_0220_OG_M1_M8_GNG_G3 → 0.6 GDP + PAS_chr1-1_0220_OG_M1_M8_GNG_G4 in the Golgi. PAS chr1-1 0220 OG M1 M8 GLNG Golgi N linked glycosylation II sec Mnn2pC complex, no gene assigned.
- PAS_chr1-1_0221_peptide → PAS_chr1-1_0221_folding in the vacuolar membrane. PAS_chr1-1_0221 folding into vm, no gene assigned.
- PAS_chr1-1_0221_folding → PAS_chr1-1_0221_misfolding in the vacuolar membrane. PAS_chr1-1_0221 Misfolding, no gene assigned.
- PAS_chr1-1_0221_misfolding → PAS_chr1-1_0221_subunit in the vacuolar membrane. PAS_chr1-1_0221 Misfolding, no gene assigned.
- PAS_chr1-1_0233_peptide → PAS_chr1-1_0233_folding in the mitochondrion. PAS_chr1-1_0233 folding into m, no gene assigned.
- PAS_chr1-1_0233_folding → PAS_chr1-1_0233_misfolding in the mitochondrion. PAS_chr1-1_0233 Misfolding, no gene assigned.
- PAS_chr1-1_0233_misfolding → PAS_chr1-1_0233_subunit in the mitochondrion. PAS_chr1-1_0233 Misfolding, no gene assigned.
- PAS_chr1-1_0241_peptide → PAS_chr1-1_0241_folding in the mitochondrion. PAS_chr1-1_0241 folding into m, no gene assigned.
- PAS_chr1-1_0241_folding → PAS_chr1-1_0241_misfolding in the mitochondrion. PAS_chr1-1_0241 Misfolding, no gene assigned.
- PAS_chr1-1_0241_misfolding → PAS_chr1-1_0241_subunit in the mitochondrion. PAS_chr1-1_0241 Misfolding, no gene assigned.
- PAS_chr1-1_0243_peptide → PAS_chr1-1_0243_folding in the mitochondrion. PAS_chr1-1_0243 folding into m, no gene assigned.
- PAS_chr1-1_0243_folding → PAS_chr1-1_0243_misfolding in the mitochondrion. PAS_chr1-1_0243 Misfolding, no gene assigned.
- PAS_chr1-1_0243_misfolding → PAS_chr1-1_0243_subunit in the mitochondrion. PAS_chr1-1_0243 Misfolding, no gene assigned.
- PAS_chr1-1_0259_peptide → PAS_chr1-1_0259_folding in the nucleus. PAS_chr1-1_0259 folding into n, no gene assigned.
- PAS_chr3_0942_folding [nucleus] + PAS_chr1-1_0259_folding [nucleus] + PAS_chr3_0568_folding [nucleus] + PAS_chr3_0651_folding [nucleus] + PAS_chr3_0574_folding [nucleus] + PAS_chr2-2_0431_folding [nucleus] + PAS_chr2-2_0387_folding [nucleus] + PAS_chr2-1_0125_folding [nucleus] + PAS_chr2-1_0554_folding [nucleus] + PAS_chr4_0826_folding [cytoplasm] + PAS_chr1-4_0324_folding [nucleus] + PAS_chr4_0925_folding [cytoplasm] + PAS_chr4_0697_folding [nucleus] + PAS_chr4_0302_folding [nucleus] + PAS_chr4_0239_folding [nucleus] + PAS_chr1-4_0645_folding [nucleus] + PAS_chr4_0735_folding [nucleus] → RNA_no_1_fwd_complex [cytoplasm]. RNA_no_1_fwd_complex_formation, no gene assigned.
- PAS_chr1-1_0259_folding → PAS_chr1-1_0259_misfolding in the nucleus. PAS_chr1-1_0259 Misfolding, no gene assigned.
- PAS_chr1-1_0259_misfolding → PAS_chr1-1_0259_subunit in the nucleus. PAS_chr1-1_0259 Misfolding, no gene assigned.
- PAS_chr1-1_0266_peptide → PAS_chr1-1_0266_folding in the vacuolar membrane. PAS_chr1-1_0266 folding into vm, no gene assigned.
- PAS_chr1-1_0266_folding → PAS_chr1-1_0266_misfolding in the vacuolar membrane. PAS_chr1-1_0266 Misfolding, no gene assigned.
- PAS_chr1-1_0266_misfolding → PAS_chr1-1_0266_subunit in the vacuolar membrane. PAS_chr1-1_0266 Misfolding, no gene assigned.
- 19 ATP + 19 H2O + PAS_chr1-1_0286 → 19 ADP + 19 Phosphate + 19 H+ + PAS_chr1-1_0286_misf in the endoplasmic reticulum. PAS chr1-1 0286 ERAD misfold sec Kar2p complex, no gene assigned.
- PAS_chr1-1_0286_misf → PAS_chr1-1_0286_misf_G1 in the endoplasmic reticulum. PAS_chr1-1_0286_ERAD2B, no gene assigned.
- PAS_chr1-1_0286_misf_G1 → PAS_chr1-1_0286_misf_G2 in the endoplasmic reticulum. PAS_chr1-1_0286_ER no real function3, no gene assigned.
- PAS_chr1-1_0286_misf_G2 → PAS_chr1-1_0286_misf_G3 in the endoplasmic reticulum. PAS_chr1-1_0286_ER no real function4, no gene assigned.
- PAS_chr1-1_0286_misf_G3 → PAS_chr1-1_0286_misf_G4 in the endoplasmic reticulum. PAS chr1-1 0286 GPImisfoldII, no gene assigned.
- PAS_chr1-1_0286_misf_G4 → PAS_chr1-1_0286_misf_G5 in the endoplasmic reticulum. PAS chr1-1 0286 sec Ubc6p Ubc7p Hrd1p Hrd3p Der1p complex, no gene assigned.
- PAS_chr1-1_0286_misf_G4 → PAS_chr1-1_0286_misf_G5 in the endoplasmic reticulum. PAS_chr1-1_0286_ERADM2_sec_Ubc6p_Ubc7p_Doa10p_complex, no gene assigned.
- PAS_chr1-1_0286_misf → PAS_chr1-1_0286_misf2 in the endoplasmic reticulum. PAS_chr1-1_0286_cycle_accumulation, no gene assigned.
- 190 ATP + 190 H2O + PAS_chr1-1_0286_misf2 → 190 ADP + 190 Phosphate + 190 H+ + PAS_chr1-1_0286_misfolding_acc in the endoplasmic reticulum. PAS chr1-1 0286 cycle accumulation sec acc kar2p complex, no gene assigned.
- PAS_chr1-1_0286_misf_G6 → PAS_chr1-1_0286_misfolding in the cytoplasm. PAS chr1-1 0286 ERAD sec Dsk2p Rad23p Uba1p complex, no gene assigned.
- PAS_chr1-1_0286_misfolding → PAS_chr1-1_0286_subunit in the cytoplasm. PAS_chr1-1_0286_degradation_misfolding_c, no gene assigned.
- 936 H2O + 936 ATP + PAS_chr1-1_0286_subunit → 936 H+ + 936 Phosphate + 20 L-Glutamine + 31 L-Glutamate + 936 ADP + 9 L-Methionine + 49 L-Serine + 28 L-Alanine + 28 L-Aspartate + 54 Glycine + 29 L-Asparagine + 25 L-Arginine + 18 L-Tryptophan + 63 L-Phenylalanine + 45 L-Lysine + 41 L-Tyrosine + 29 L-Threonine + 7 L-Cysteine + 77 L-Leucine + 24 L-Histidine + 61 L-Valine + 33 L-Proline + 50 L-Isoleucine in the cytoplasm. r_PAS_chr1-1_0286_subunit_degradation, no gene assigned.
- H2O + GTP + PAS_chr1-1_0286 → Phosphate + H+ + GDP + PAS_chr1-1_0286_COP_coated in the endoplasmic reticulum. PAS_chr1-1_0286_COPII_TransM_ERGL1B_sec_Sec12p_Sar1p_Sec23p_Sec24p_Bet1p_Bos1p_complex Pre budding complex forming for soluble proteins, no gene assigned.
- H2O + GTP + PAS_chr1-1_0286 → Phosphate + H+ + GDP + PAS_chr1-1_0286_COP_coated in the endoplasmic reticulum. PAS_chr1-1_0286_COPII_TransM_ERGL1B_sec_Sec12p_Sar1p_Shl23p_Lst1p_Bet1p_Bos1p_complex Pre budding complex forming for soluble proteins, no gene assigned.
- PAS_chr1-1_0286 → PAS_chr1-1_0286_mature in the Golgi. PAS_chr1-1_0286 Mature, no gene assigned.
- PAS_chr1-1_0287_misfolding → PAS_chr1-1_0287_subunit in the cytoplasm. PAS_chr1-1_0287_degradation_misfolding_c, no gene assigned.
- 626 H2O + 626 ATP + PAS_chr1-1_0287_subunit → 626 H+ + 626 Phosphate + 14 L-Glutamine + 16 L-Glutamate + 626 ADP + 15 L-Methionine + 26 L-Serine + 47 L-Alanine + 15 L-Aspartate + 35 Glycine + 20 L-Asparagine + 16 L-Arginine + 9 L-Tryptophan + 27 L-Phenylalanine + 23 L-Lysine + 24 L-Tyrosine + 36 L-Threonine + 13 L-Cysteine + 49 L-Leucine + 6 L-Histidine + 33 L-Valine + 14 L-Proline + 45 L-Isoleucine in the cytoplasm. r_PAS_chr1-1_0287_subunit_degradation, no gene assigned.
- 2 GDP-D-mannose + PAS_chr1-1_0287_M8 → 2 GDP + PAS_chr1-1_0287_M8_GNG_G1 in the Golgi. PAS chr1-1 0287 M8 GLNG Golgi N linked glycosylation I sec Och1p complex, no gene assigned.
- 3.6 GDP-D-mannose + PAS_chr1-1_0287_M8_GNG_G1 → 3.6 GDP + PAS_chr1-1_0287_M8_GNG_G2 in the Golgi. PAS chr1-1 0287 M8 GLNG Golgi N linked glycosylation II sec MPOLI complex, no gene assigned.
- 12 GDP-D-mannose + PAS_chr1-1_0287_M8_GNG_G2 → 12 GDP + PAS_chr1-1_0287_M8_GNG_G3 in the Golgi. PAS chr1-1 0287 M8 GLNG Golgi N linked glycosylation III sec MPoLII complex, no gene assigned.
- 0.4 GDP-D-mannose + PAS_chr1-1_0287_M8_GNG_G3 → 0.4 GDP + PAS_chr1-1_0287_M8_GNG_G4 in the Golgi. PAS chr1-1 0287 M8 GLNG Golgi N linked glycosylation II sec Mnn2pA complex, no gene assigned.
- PAS_chr1-1_0287_M8_GNG_G4 → PAS_chr1-1_0287_M8_GNG_G4_mature in the Golgi. PAS_chr1-1_0287_M8_GNG_G4 Mature, no gene assigned.
- 0.4 GDP-D-mannose + PAS_chr1-1_0287_M8_GNG_G3 → 0.4 GDP + PAS_chr1-1_0287_M8_GNG_G4 in the Golgi. PAS chr1-1 0287 M8 GLNG Golgi N linked glycosylation II sec Mnn2pB complex, no gene assigned.
- 0.4 GDP-D-mannose + PAS_chr1-1_0287_M8_GNG_G3 → 0.4 GDP + PAS_chr1-1_0287_M8_GNG_G4 in the Golgi. PAS chr1-1 0287 M8 GLNG Golgi N linked glycosylation II sec Mnn2pC complex, no gene assigned.
- PAS_chr1-1_0315_peptide → PAS_chr1-1_0315_folding in the mitochondrion. PAS_chr1-1_0315 folding into m, no gene assigned.
- PAS_chr1-1_0315_folding → PAS_chr1-1_0315_misfolding in the mitochondrion. PAS_chr1-1_0315 Misfolding, no gene assigned.
- PAS_chr1-1_0315_misfolding → PAS_chr1-1_0315_subunit in the mitochondrion. PAS_chr1-1_0315 Misfolding, no gene assigned.
- PAS_chr1-1_0319_peptide → PAS_chr1-1_0319_folding in the peroxisome. PAS_chr1-1_0319 folding into p, no gene assigned.
- PAS_chr1-1_0319_folding → PAS_chr1-1_0319_misfolding in the peroxisome. PAS_chr1-1_0319 Misfolding, no gene assigned.
- PAS_chr1-1_0319_misfolding → PAS_chr1-1_0319_subunit in the peroxisome. PAS_chr1-1_0319 Misfolding, no gene assigned.
- PAS_chr1-1_0322_peptide → PAS_chr1-1_0322_folding in the mitochondrion. PAS_chr1-1_0322 folding into m, no gene assigned.
- PAS_chr1-1_0322_folding → PAS_chr1-1_0322_misfolding in the mitochondrion. PAS_chr1-1_0322 Misfolding, no gene assigned.
- PAS_chr1-1_0322_misfolding → PAS_chr1-1_0322_subunit in the mitochondrion. PAS_chr1-1_0322 Misfolding, no gene assigned.
- PAS_chr1-1_0341_misfolding → PAS_chr1-1_0341_subunit in the cytoplasm. PAS_chr1-1_0341_degradation_misfolding_c, no gene assigned.
- 670 H2O + 670 ATP + PAS_chr1-1_0341_subunit → 670 H+ + 670 Phosphate + 8 L-Glutamine + 22 L-Glutamate + 670 ADP + 9 L-Methionine + 35 L-Serine + 42 L-Alanine + 12 L-Aspartate + 44 Glycine + 23 L-Asparagine + 17 L-Arginine + 21 L-Tryptophan + 41 L-Phenylalanine + 18 L-Lysine + 20 L-Tyrosine + 32 L-Threonine + 4 L-Cysteine + 48 L-Leucine + 4 L-Histidine + 32 L-Valine + 23 L-Proline + 62 L-Isoleucine in the cytoplasm. r_PAS_chr1-1_0341_subunit_degradation, no gene assigned.
- GDP-D-mannose + PAS_chr1-1_0341_M8 → GDP + PAS_chr1-1_0341_M8_GNG_G1 in the Golgi. PAS chr1-1 0341 M8 GLNG Golgi N linked glycosylation I sec Och1p complex, no gene assigned.
- 1.8 GDP-D-mannose + PAS_chr1-1_0341_M8_GNG_G1 → 1.8 GDP + PAS_chr1-1_0341_M8_GNG_G2 in the Golgi. PAS chr1-1 0341 M8 GLNG Golgi N linked glycosylation II sec MPOLI complex, no gene assigned.
- 6 GDP-D-mannose + PAS_chr1-1_0341_M8_GNG_G2 → 6 GDP + PAS_chr1-1_0341_M8_GNG_G3 in the Golgi. PAS chr1-1 0341 M8 GLNG Golgi N linked glycosylation III sec MPoLII complex, no gene assigned.
- 0.2 GDP-D-mannose + PAS_chr1-1_0341_M8_GNG_G3 → 0.2 GDP + PAS_chr1-1_0341_M8_GNG_G4 in the Golgi. PAS chr1-1 0341 M8 GLNG Golgi N linked glycosylation II sec Mnn2pA complex, no gene assigned.
- PAS_chr1-1_0341_M8_GNG_G4 → PAS_chr1-1_0341_M8_GNG_G4_mature in the Golgi. PAS_chr1-1_0341_M8_GNG_G4 Mature, no gene assigned.
- 0.2 GDP-D-mannose + PAS_chr1-1_0341_M8_GNG_G3 → 0.2 GDP + PAS_chr1-1_0341_M8_GNG_G4 in the Golgi. PAS chr1-1 0341 M8 GLNG Golgi N linked glycosylation II sec Mnn2pB complex, no gene assigned.
- 0.2 GDP-D-mannose + PAS_chr1-1_0341_M8_GNG_G3 → 0.2 GDP + PAS_chr1-1_0341_M8_GNG_G4 in the Golgi. PAS chr1-1 0341 M8 GLNG Golgi N linked glycosylation II sec Mnn2pC complex, no gene assigned.
- 13 ATP + 13 H2O + PAS_chr1-1_0354 → 13 ADP + 13 Phosphate + 13 H+ + PAS_chr1-1_0354_misf in the endoplasmic reticulum. PAS chr1-1 0354 ERAD misfold sec Kar2p complex, no gene assigned.
- PAS_chr1-1_0354_misf → PAS_chr1-1_0354_misf_G1 in the endoplasmic reticulum. PAS_chr1-1_0354_ERAD2B, no gene assigned.
- PAS_chr1-1_0354_misf_G1 → PAS_chr1-1_0354_misf_G2 in the endoplasmic reticulum. PAS_chr1-1_0354_ER no real function3, no gene assigned.
- PAS_chr1-1_0354_misf_G2 → PAS_chr1-1_0354_misf_G3 in the endoplasmic reticulum. PAS_chr1-1_0354_ER no real function4, no gene assigned.
- PAS_chr1-1_0354_misf_G3 → PAS_chr1-1_0354_misf_G4 in the endoplasmic reticulum. PAS chr1-1 0354 GPImisfoldII, no gene assigned.
- PAS_chr1-1_0354_misf_G4 → PAS_chr1-1_0354_misf_G5 in the endoplasmic reticulum. PAS_chr1-1_0354_Survaliancecplx formation of misfoled protein_Yos9p_Hrd3p_Hrd1p_Usa1p_Der1p, no gene assigned.
- PAS_chr1-1_0354_misf → PAS_chr1-1_0354_misf2 in the endoplasmic reticulum. PAS_chr1-1_0354_cycle_accumulation, no gene assigned.
- 130 ATP + 130 H2O + PAS_chr1-1_0354_misf2 → 130 ADP + 130 Phosphate + 130 H+ + PAS_chr1-1_0354_misfolding_acc in the endoplasmic reticulum. PAS chr1-1 0354 cycle accumulation sec acc kar2p complex, no gene assigned.
- PAS_chr1-1_0354_misf_G6 → PAS_chr1-1_0354_misfolding in the cytoplasm. PAS chr1-1 0354 ERAD sec Dsk2p Rad23p Uba1p complex, no gene assigned.
- PAS_chr1-1_0354_misfolding → PAS_chr1-1_0354_subunit in the cytoplasm. PAS_chr1-1_0354_degradation_misfolding_c, no gene assigned.
- 653 H2O + 653 ATP + PAS_chr1-1_0354_subunit → 653 H+ + 653 Phosphate + 20 L-Glutamine + 22 L-Glutamate + 653 ADP + 18 L-Methionine + 24 L-Serine + 34 L-Alanine + 21 L-Aspartate + 34 Glycine + 19 L-Asparagine + 26 L-Arginine + 15 L-Tryptophan + 30 L-Phenylalanine + 20 L-Lysine + 25 L-Tyrosine + 30 L-Threonine + 14 L-Cysteine + 62 L-Leucine + 7 L-Histidine + 41 L-Valine + 11 L-Proline + 31 L-Isoleucine in the cytoplasm. r_PAS_chr1-1_0354_subunit_degradation, no gene assigned.
- H2O + GTP + PAS_chr1-1_0354 → Phosphate + H+ + GDP + PAS_chr1-1_0354_COP_coated in the endoplasmic reticulum. PAS_chr1-1_0354_COPII_TransM_ERGL1B_sec_Sec12p_Sar1p_Sec23p_Sec24p_Bet1p_Bos1p_complex Pre budding complex forming for soluble proteins, no gene assigned.
- H2O + GTP + PAS_chr1-1_0354 → Phosphate + H+ + GDP + PAS_chr1-1_0354_COP_coated in the endoplasmic reticulum. PAS_chr1-1_0354_COPII_TransM_ERGL1B_sec_Sec12p_Sar1p_Shl23p_Lst1p_Bet1p_Bos1p_complex Pre budding complex forming for soluble proteins, no gene assigned.
- PAS_chr1-1_0354 → PAS_chr1-1_0354_mature in the Golgi. PAS_chr1-1_0354 Mature, no gene assigned.
- 10 ATP + 10 H2O + PAS_chr1-1_0358 → 10 ADP + 10 Phosphate + 10 H+ + PAS_chr1-1_0358_misf in the endoplasmic reticulum. PAS chr1-1 0358 ERAD misfold sec Kar2p complex, no gene assigned.
- PAS_chr1-1_0358_misf → PAS_chr1-1_0358_misf_G1 in the endoplasmic reticulum. PAS_chr1-1_0358_ERAD2B, no gene assigned.
- PAS_chr1-1_0358_misf_G1 → PAS_chr1-1_0358_misf_G2 in the endoplasmic reticulum. PAS_chr1-1_0358_ER no real function3, no gene assigned.
- PAS_chr1-1_0358_misf_G2 → PAS_chr1-1_0358_misf_G3 in the endoplasmic reticulum. PAS_chr1-1_0358_ER no real function4, no gene assigned.
- PAS_chr1-1_0358_misf_G3 → PAS_chr1-1_0358_misf_G4 in the endoplasmic reticulum. PAS chr1-1 0358 GPImisfoldII, no gene assigned.
- PAS_chr1-1_0358_misf_G4 → PAS_chr1-1_0358_misf_G5 in the endoplasmic reticulum. PAS chr1-1 0358 sec Ubc6p Ubc7p Hrd1p Hrd3p Der1p complex, no gene assigned.
- PAS_chr1-1_0358_misf_G4 → PAS_chr1-1_0358_misf_G5 in the endoplasmic reticulum. PAS_chr1-1_0358_ERADM2_sec_Ubc6p_Ubc7p_Doa10p_complex, no gene assigned.
- PAS_chr1-1_0358_misf → PAS_chr1-1_0358_misf2 in the endoplasmic reticulum. PAS_chr1-1_0358_cycle_accumulation, no gene assigned.
- 100 ATP + 100 H2O + PAS_chr1-1_0358_misf2 → 100 ADP + 100 Phosphate + 100 H+ + PAS_chr1-1_0358_misfolding_acc in the endoplasmic reticulum. PAS chr1-1 0358 cycle accumulation sec acc kar2p complex, no gene assigned.
- PAS_chr1-1_0358_misf_G6 → PAS_chr1-1_0358_misfolding in the cytoplasm. PAS chr1-1 0358 ERAD sec Dsk2p Rad23p Uba1p complex, no gene assigned.
- PAS_chr1-1_0358_misfolding → PAS_chr1-1_0358_subunit in the cytoplasm. PAS_chr1-1_0358_degradation_misfolding_c, no gene assigned.
- 496 H2O + 496 ATP + PAS_chr1-1_0358_subunit → 496 H+ + 496 Phosphate + 13 L-Glutamine + 19 L-Glutamate + 496 ADP + 12 L-Methionine + 33 L-Serine + 17 L-Alanine + 12 L-Aspartate + 17 Glycine + 13 L-Asparagine + 15 L-Arginine + 12 L-Tryptophan + 31 L-Phenylalanine + 24 L-Lysine + 25 L-Tyrosine + 18 L-Threonine + 4 L-Cysteine + 45 L-Leucine + 11 L-Histidine + 23 L-Valine + 15 L-Proline + 24 L-Isoleucine in the cytoplasm. r_PAS_chr1-1_0358_subunit_degradation, no gene assigned.
- H2O + GTP + PAS_chr1-1_0358 → Phosphate + H+ + GDP + PAS_chr1-1_0358_COP_coated in the endoplasmic reticulum. PAS_chr1-1_0358_COPII_TransM_ERGL1B_sec_Sec12p_Sar1p_Sec23p_Sec24p_Bet1p_Bos1p_complex Pre budding complex forming for soluble proteins, no gene assigned.
- H2O + GTP + PAS_chr1-1_0358 → Phosphate + H+ + GDP + PAS_chr1-1_0358_COP_coated in the endoplasmic reticulum. PAS_chr1-1_0358_COPII_TransM_ERGL1B_sec_Sec12p_Sar1p_Shl23p_Lst1p_Bet1p_Bos1p_complex Pre budding complex forming for soluble proteins, no gene assigned.
- PAS_chr1-1_0358 → PAS_chr1-1_0358_mature in the Golgi. PAS_chr1-1_0358 Mature, no gene assigned.
- 17 ATP + 17 H2O + PAS_chr1-1_0391 → 17 ADP + 17 Phosphate + 17 H+ + PAS_chr1-1_0391_misf in the endoplasmic reticulum. PAS chr1-1 0391 ERAD misfold sec Kar2p complex, no gene assigned.
- PAS_chr1-1_0391_misf → PAS_chr1-1_0391_misf_G1 in the endoplasmic reticulum. PAS_chr1-1_0391_ERAD2B, no gene assigned.
- PAS_chr1-1_0391_misf_G1 → PAS_chr1-1_0391_misf_G2 in the endoplasmic reticulum. PAS_chr1-1_0391_ER no real function3, no gene assigned.
- PAS_chr1-1_0391_misf_G2 → PAS_chr1-1_0391_misf_G3 in the endoplasmic reticulum. PAS_chr1-1_0391_ER no real function4, no gene assigned.
- PAS_chr1-1_0391_misf_G3 → PAS_chr1-1_0391_misf_G4 in the endoplasmic reticulum. PAS chr1-1 0391 GPImisfoldII, no gene assigned.
- PAS_chr1-1_0391_misf_G4 → PAS_chr1-1_0391_misf_G5 in the endoplasmic reticulum. PAS_chr1-1_0391_Survaliancecplx formation of misfoled protein_Yos9p_Hrd3p_Hrd1p_Usa1p_Der1p, no gene assigned.
- PAS_chr1-1_0391_misf → PAS_chr1-1_0391_misf2 in the endoplasmic reticulum. PAS_chr1-1_0391_cycle_accumulation, no gene assigned.
- 170 ATP + 170 H2O + PAS_chr1-1_0391_misf2 → 170 ADP + 170 Phosphate + 170 H+ + PAS_chr1-1_0391_misfolding_acc in the endoplasmic reticulum. PAS chr1-1 0391 cycle accumulation sec acc kar2p complex, no gene assigned.
- PAS_chr1-1_0391_misf_G6 → PAS_chr1-1_0391_misfolding in the cytoplasm. PAS chr1-1 0391 ERAD sec Dsk2p Rad23p Uba1p complex, no gene assigned.
- PAS_chr1-1_0391_misfolding → PAS_chr1-1_0391_subunit in the cytoplasm. PAS_chr1-1_0391_degradation_misfolding_c, no gene assigned.
- 856 H2O + 856 ATP + PAS_chr1-1_0391_subunit → 856 H+ + 856 Phosphate + 24 L-Glutamine + 46 L-Glutamate + 856 ADP + 12 L-Methionine + 39 L-Serine + 48 L-Alanine + 48 L-Aspartate + 32 Glycine + 26 L-Asparagine + 28 L-Arginine + 12 L-Tryptophan + 28 L-Phenylalanine + 61 L-Lysine + 20 L-Tyrosine + 37 L-Threonine + 12 L-Cysteine + 53 L-Leucine + 10 L-Histidine + 47 L-Valine + 36 L-Proline + 41 L-Isoleucine in the cytoplasm. r_PAS_chr1-1_0391_subunit_degradation, no gene assigned.
- H2O + GTP + PAS_chr1-1_0391 → Phosphate + H+ + GDP + PAS_chr1-1_0391_COP_coated in the endoplasmic reticulum. PAS_chr1-1_0391_s_COPII_normal_ERGL1A_sec_Sec12p_Sar1p_Sec23p_Sec24p_Erv29p_Bet1p_Bos1p_complex Pre budding complex forming for soluble proteins, no gene assigned.
- H2O + GTP + PAS_chr1-1_0391 → Phosphate + H+ + GDP + PAS_chr1-1_0391_COP_coated in the endoplasmic reticulum. PAS_chr1-1_0391_s_COPII_normal_ERGL1A_sec_Sec12p_Sar1p_Shl23p_Lst1p_Erv29p_Bet1p_Bos1p_complex Pre budding complex forming for soluble proteins, no gene assigned.
- PAS_chr1-1_0391 → PAS_chr1-1_0391_mature in the Golgi. PAS_chr1-1_0391 Mature, no gene assigned.
- PAS_chr1-1_0392_peptide → PAS_chr1-1_0392_folding in the mitochondrion. PAS_chr1-1_0392 folding into m, no gene assigned.
- PAS_chr1-1_0392_folding → PAS_chr1-1_0392_misfolding in the mitochondrion. PAS_chr1-1_0392 Misfolding, no gene assigned.
- PAS_chr1-1_0392_misfolding → PAS_chr1-1_0392_subunit in the mitochondrion. PAS_chr1-1_0392 Misfolding, no gene assigned.
- 24 ATP + 24 H2O + PAS_chr1-1_0393 → 24 ADP + 24 Phosphate + 24 H+ + PAS_chr1-1_0393_misf in the endoplasmic reticulum. PAS chr1-1 0393 ERAD misfold sec Kar2p complex, no gene assigned.
- PAS_chr1-1_0393_misf → PAS_chr1-1_0393_misf_G1 in the endoplasmic reticulum. PAS_chr1-1_0393_ERAD2B, no gene assigned.
- PAS_chr1-1_0393_misf_G1 → PAS_chr1-1_0393_misf_G2 in the endoplasmic reticulum. PAS_chr1-1_0393_ER no real function3, no gene assigned.
- PAS_chr1-1_0393_misf_G2 → PAS_chr1-1_0393_misf_G3 in the endoplasmic reticulum. PAS_chr1-1_0393_ER no real function4, no gene assigned.
- PAS_chr1-1_0393_misf_G3 → PAS_chr1-1_0393_misf_G4 in the endoplasmic reticulum. PAS chr1-1 0393 GPImisfoldII, no gene assigned.
- PAS_chr1-1_0393_misf_G4 → PAS_chr1-1_0393_misf_G5 in the endoplasmic reticulum. PAS_chr1-1_0393_Survaliancecplx formation of misfoled protein_Yos9p_Hrd3p_Hrd1p_Usa1p_Der1p, no gene assigned.
- PAS_chr1-1_0393_misf → PAS_chr1-1_0393_misf2 in the endoplasmic reticulum. PAS_chr1-1_0393_cycle_accumulation, no gene assigned.
- 240 ATP + 240 H2O + PAS_chr1-1_0393_misf2 → 240 ADP + 240 Phosphate + 240 H+ + PAS_chr1-1_0393_misfolding_acc in the endoplasmic reticulum. PAS chr1-1 0393 cycle accumulation sec acc kar2p complex, no gene assigned.
- PAS_chr1-1_0393_misf_G6 → PAS_chr1-1_0393_misfolding in the cytoplasm. PAS chr1-1 0393 ERAD sec Dsk2p Rad23p Uba1p complex, no gene assigned.
- PAS_chr1-1_0393_misfolding → PAS_chr1-1_0393_subunit in the cytoplasm. PAS_chr1-1_0393_degradation_misfolding_c, no gene assigned.
- 1211 H2O + 1211 ATP + PAS_chr1-1_0393_subunit → 1211 H+ + 1211 Phosphate + 32 L-Glutamine + 70 L-Glutamate + 1211 ADP + 23 L-Methionine + 61 L-Serine + 50 L-Alanine + 51 L-Aspartate + 48 Glycine + 52 L-Asparagine + 41 L-Arginine + 13 L-Tryptophan + 62 L-Phenylalanine + 55 L-Lysine + 49 L-Tyrosine + 41 L-Threonine + 13 L-Cysteine + 84 L-Leucine + 19 L-Histidine + 66 L-Valine + 38 L-Proline + 65 L-Isoleucine in the cytoplasm. r_PAS_chr1-1_0393_subunit_degradation, no gene assigned.
- H2O + GTP + PAS_chr1-1_0393 → Phosphate + H+ + GDP + PAS_chr1-1_0393_COP_coated in the endoplasmic reticulum. PAS_chr1-1_0393_COPII_TransM_ERGL1B_sec_Sec12p_Sar1p_Sec23p_Sec24p_Bet1p_Bos1p_complex Pre budding complex forming for soluble proteins, no gene assigned.
- H2O + GTP + PAS_chr1-1_0393 → Phosphate + H+ + GDP + PAS_chr1-1_0393_COP_coated in the endoplasmic reticulum. PAS_chr1-1_0393_COPII_TransM_ERGL1B_sec_Sec12p_Sar1p_Shl23p_Lst1p_Bet1p_Bos1p_complex Pre budding complex forming for soluble proteins, no gene assigned.
- PAS_chr1-1_0393 → PAS_chr1-1_0393_mature in the Golgi. PAS_chr1-1_0393 Mature, no gene assigned.
- PAS_chr1-1_0395_misfolding → PAS_chr1-1_0395_subunit in the cytoplasm. PAS_chr1-1_0395_degradation_misfolding_c, no gene assigned.
- 826 H2O + 826 ATP + PAS_chr1-1_0395_subunit → 826 H+ + 826 Phosphate + 14 L-Glutamine + 44 L-Glutamate + 826 ADP + 12 L-Methionine + 58 L-Serine + 17 L-Alanine + 50 L-Aspartate + 37 Glycine + 43 L-Asparagine + 17 L-Arginine + 16 L-Tryptophan + 32 L-Phenylalanine + 31 L-Lysine + 19 L-Tyrosine + 37 L-Threonine + L-Cysteine + 58 L-Leucine + 18 L-Histidine + 42 L-Valine + 41 L-Proline + 50 L-Isoleucine in the cytoplasm. r_PAS_chr1-1_0395_subunit_degradation, no gene assigned.
- GDP-D-mannose + PAS_chr1-1_0395_M8 → GDP + PAS_chr1-1_0395_M8_GNG_G1 in the Golgi. PAS chr1-1 0395 M8 GLNG Golgi N linked glycosylation I sec Och1p complex, no gene assigned.
- 1.8 GDP-D-mannose + PAS_chr1-1_0395_M8_GNG_G1 → 1.8 GDP + PAS_chr1-1_0395_M8_GNG_G2 in the Golgi. PAS chr1-1 0395 M8 GLNG Golgi N linked glycosylation II sec MPOLI complex, no gene assigned.
- 6 GDP-D-mannose + PAS_chr1-1_0395_M8_GNG_G2 → 6 GDP + PAS_chr1-1_0395_M8_GNG_G3 in the Golgi. PAS chr1-1 0395 M8 GLNG Golgi N linked glycosylation III sec MPoLII complex, no gene assigned.
- 0.2 GDP-D-mannose + PAS_chr1-1_0395_M8_GNG_G3 → 0.2 GDP + PAS_chr1-1_0395_M8_GNG_G4 in the Golgi. PAS chr1-1 0395 M8 GLNG Golgi N linked glycosylation II sec Mnn2pA complex, no gene assigned.
- PAS_chr1-1_0395_M8_GNG_G4 → PAS_chr1-1_0395_M8_GNG_G4_mature in the Golgi. PAS_chr1-1_0395_M8_GNG_G4 Mature, no gene assigned.
- 0.2 GDP-D-mannose + PAS_chr1-1_0395_M8_GNG_G3 → 0.2 GDP + PAS_chr1-1_0395_M8_GNG_G4 in the Golgi. PAS chr1-1 0395 M8 GLNG Golgi N linked glycosylation II sec Mnn2pB complex, no gene assigned.
- 0.2 GDP-D-mannose + PAS_chr1-1_0395_M8_GNG_G3 → 0.2 GDP + PAS_chr1-1_0395_M8_GNG_G4 in the Golgi. PAS chr1-1 0395 M8 GLNG Golgi N linked glycosylation II sec Mnn2pC complex, no gene assigned.
- 7 ATP + 7 H2O + PAS_chr1-1_0401 → 7 ADP + 7 Phosphate + 7 H+ + PAS_chr1-1_0401_misf in the endoplasmic reticulum. PAS chr1-1 0401 ERAD misfold sec Kar2p complex, no gene assigned.
- PAS_chr1-1_0401_misf → PAS_chr1-1_0401_misf_G1 in the endoplasmic reticulum. PAS_chr1-1_0401_ERAD2B, no gene assigned.
- PAS_chr1-1_0401_misf_G1 → PAS_chr1-1_0401_misf_G2 in the endoplasmic reticulum. PAS_chr1-1_0401_ER no real function3, no gene assigned.
- PAS_chr1-1_0401_misf_G2 → PAS_chr1-1_0401_misf_G3 in the endoplasmic reticulum. PAS_chr1-1_0401_ER no real function4, no gene assigned.
- PAS_chr1-1_0401_misf_G3 → PAS_chr1-1_0401_misf_G4 in the endoplasmic reticulum. PAS chr1-1 0401 GPImisfoldII, no gene assigned.
- PAS_chr1-1_0401_misf_G4 → PAS_chr1-1_0401_misf_G5 in the endoplasmic reticulum. PAS_chr1-1_0401_Survaliancecplx formation of misfoled protein_Yos9p_Hrd3p_Hrd1p_Usa1p_Der1p, no gene assigned.
- PAS_chr1-1_0401_misf → PAS_chr1-1_0401_misf2 in the endoplasmic reticulum. PAS_chr1-1_0401_cycle_accumulation, no gene assigned.
- 70 ATP + 70 H2O + PAS_chr1-1_0401_misf2 → 70 ADP + 70 Phosphate + 70 H+ + PAS_chr1-1_0401_misfolding_acc in the endoplasmic reticulum. PAS chr1-1 0401 cycle accumulation sec acc kar2p complex, no gene assigned.
- PAS_chr1-1_0401_misf_G6 → PAS_chr1-1_0401_misfolding in the cytoplasm. PAS chr1-1 0401 ERAD sec Dsk2p Rad23p Uba1p complex, no gene assigned.
- PAS_chr1-1_0401_misfolding → PAS_chr1-1_0401_subunit in the cytoplasm. PAS_chr1-1_0401_degradation_misfolding_c, no gene assigned.
- 357 H2O + 357 ATP + PAS_chr1-1_0401_subunit → 357 H+ + 357 Phosphate + 6 L-Glutamine + 7 L-Glutamate + 357 ADP + 12 L-Methionine + 13 L-Serine + 23 L-Alanine + 12 L-Aspartate + 23 Glycine + 7 L-Asparagine + 15 L-Arginine + 6 L-Tryptophan + 22 L-Phenylalanine + 17 L-Lysine + 13 L-Tyrosine + 19 L-Threonine + 4 L-Cysteine + 27 L-Leucine + 4 L-Histidine + 18 L-Valine + 15 L-Proline + 13 L-Isoleucine in the cytoplasm. r_PAS_chr1-1_0401_subunit_degradation, no gene assigned.
- H2O + GTP + PAS_chr1-1_0401 → Phosphate + H+ + GDP + PAS_chr1-1_0401_COP_coated in the endoplasmic reticulum. PAS_chr1-1_0401_COPII_TransM_ERGL1B_sec_Sec12p_Sar1p_Sec23p_Sec24p_Bet1p_Bos1p_complex Pre budding complex forming for soluble proteins, no gene assigned.
- H2O + GTP + PAS_chr1-1_0401 → Phosphate + H+ + GDP + PAS_chr1-1_0401_COP_coated in the endoplasmic reticulum. PAS_chr1-1_0401_COPII_TransM_ERGL1B_sec_Sec12p_Sar1p_Shl23p_Lst1p_Bet1p_Bos1p_complex Pre budding complex forming for soluble proteins, no gene assigned.
- PAS_chr1-1_0401 → PAS_chr1-1_0401_mature in the Golgi. PAS_chr1-1_0401 Mature, no gene assigned.
- 11 ATP + 11 H2O + PAS_chr1-1_0411 → 11 ADP + 11 Phosphate + 11 H+ + PAS_chr1-1_0411_misf in the endoplasmic reticulum. PAS chr1-1 0411 ERAD misfold sec Kar2p complex, no gene assigned.
- PAS_chr1-1_0411_misf → PAS_chr1-1_0411_misf_G1 in the endoplasmic reticulum. PAS_chr1-1_0411_ERAD2B, no gene assigned.
- PAS_chr1-1_0411_misf_G1 → PAS_chr1-1_0411_misf_G2 in the endoplasmic reticulum. PAS_chr1-1_0411_ER no real function3, no gene assigned.
- PAS_chr1-1_0411_misf_G2 → PAS_chr1-1_0411_misf_G3 in the endoplasmic reticulum. PAS_chr1-1_0411_ER no real function4, no gene assigned.
- PAS_chr1-1_0411_misf_G3 → PAS_chr1-1_0411_misf_G4 in the endoplasmic reticulum. PAS chr1-1 0411 GPImisfoldII, no gene assigned.
- PAS_chr1-1_0411_misf_G4 → PAS_chr1-1_0411_misf_G5 in the endoplasmic reticulum. PAS chr1-1 0411 sec Ubc6p Ubc7p Hrd1p Hrd3p Der1p complex, no gene assigned.
- PAS_chr1-1_0411_misf_G4 → PAS_chr1-1_0411_misf_G5 in the endoplasmic reticulum. PAS_chr1-1_0411_ERADM2_sec_Ubc6p_Ubc7p_Doa10p_complex, no gene assigned.
- PAS_chr1-1_0411_misf → PAS_chr1-1_0411_misf2 in the endoplasmic reticulum. PAS_chr1-1_0411_cycle_accumulation, no gene assigned.
- 110 ATP + 110 H2O + PAS_chr1-1_0411_misf2 → 110 ADP + 110 Phosphate + 110 H+ + PAS_chr1-1_0411_misfolding_acc in the endoplasmic reticulum. PAS chr1-1 0411 cycle accumulation sec acc kar2p complex, no gene assigned.
- PAS_chr1-1_0411_misf_G6 → PAS_chr1-1_0411_misfolding in the cytoplasm. PAS chr1-1 0411 ERAD sec Dsk2p Rad23p Uba1p complex, no gene assigned.
- PAS_chr1-1_0411_misfolding → PAS_chr1-1_0411_subunit in the cytoplasm. PAS_chr1-1_0411_degradation_misfolding_c, no gene assigned.
- 543 H2O + 543 ATP + PAS_chr1-1_0411_subunit → 543 H+ + 543 Phosphate + 13 L-Glutamine + 14 L-Glutamate + 543 ADP + 11 L-Methionine + 24 L-Serine + 12 L-Alanine + 16 L-Aspartate + 33 Glycine + 20 L-Asparagine + 16 L-Arginine + 12 L-Tryptophan + 29 L-Phenylalanine + 20 L-Lysine + 25 L-Tyrosine + 18 L-Threonine + 9 L-Cysteine + 63 L-Leucine + 7 L-Histidine + 26 L-Valine + 17 L-Proline + 34 L-Isoleucine in the cytoplasm. r_PAS_chr1-1_0411_subunit_degradation, no gene assigned.
- H2O + GTP + PAS_chr1-1_0411 → Phosphate + H+ + GDP + PAS_chr1-1_0411_COP_coated in the endoplasmic reticulum. PAS_chr1-1_0411_COPII_TransM_ERGL1B_sec_Sec12p_Sar1p_Sec23p_Sec24p_Bet1p_Bos1p_complex Pre budding complex forming for soluble proteins, no gene assigned.
- H2O + GTP + PAS_chr1-1_0411 → Phosphate + H+ + GDP + PAS_chr1-1_0411_COP_coated in the endoplasmic reticulum. PAS_chr1-1_0411_COPII_TransM_ERGL1B_sec_Sec12p_Sar1p_Shl23p_Lst1p_Bet1p_Bos1p_complex Pre budding complex forming for soluble proteins, no gene assigned.
- PAS_chr1-1_0411 → PAS_chr1-1_0411_mature in the Golgi. PAS_chr1-1_0411 Mature, no gene assigned.
- PAS_chr1-1_0418_misfolding → PAS_chr1-1_0418_subunit in the cytoplasm. PAS_chr1-1_0418_degradation_misfolding_c, no gene assigned.
- 339 H2O + 339 ATP + PAS_chr1-1_0418_subunit → 339 H+ + 339 Phosphate + 6 L-Glutamine + 7 L-Glutamate + 339 ADP + 6 L-Methionine + 19 L-Serine + 24 L-Alanine + 9 L-Aspartate + 24 Glycine + 10 L-Asparagine + 4 L-Arginine + 7 L-Tryptophan + 19 L-Phenylalanine + 5 L-Lysine + 10 L-Tyrosine + 23 L-Threonine + 4 L-Cysteine + 27 L-Leucine + 3 L-Histidine + 23 L-Valine + 13 L-Proline + 19 L-Isoleucine in the cytoplasm. r_PAS_chr1-1_0418_subunit_degradation, no gene assigned.
- GDP-D-mannose + PAS_chr1-1_0418_M8 → GDP + PAS_chr1-1_0418_M8_GNG_G1 in the Golgi. PAS chr1-1 0418 M8 GLNG Golgi N linked glycosylation I sec Och1p complex, no gene assigned.
- 1.8 GDP-D-mannose + PAS_chr1-1_0418_M8_GNG_G1 → 1.8 GDP + PAS_chr1-1_0418_M8_GNG_G2 in the Golgi. PAS chr1-1 0418 M8 GLNG Golgi N linked glycosylation II sec MPOLI complex, no gene assigned.
- 6 GDP-D-mannose + PAS_chr1-1_0418_M8_GNG_G2 → 6 GDP + PAS_chr1-1_0418_M8_GNG_G3 in the Golgi. PAS chr1-1 0418 M8 GLNG Golgi N linked glycosylation III sec MPoLII complex, no gene assigned.
- 0.2 GDP-D-mannose + PAS_chr1-1_0418_M8_GNG_G3 → 0.2 GDP + PAS_chr1-1_0418_M8_GNG_G4 in the Golgi. PAS chr1-1 0418 M8 GLNG Golgi N linked glycosylation II sec Mnn2pA complex, no gene assigned.
- PAS_chr1-1_0418_M8_GNG_G4 → PAS_chr1-1_0418_M8_GNG_G4_mature in the Golgi. PAS_chr1-1_0418_M8_GNG_G4 Mature, no gene assigned.
- 0.2 GDP-D-mannose + PAS_chr1-1_0418_M8_GNG_G3 → 0.2 GDP + PAS_chr1-1_0418_M8_GNG_G4 in the Golgi. PAS chr1-1 0418 M8 GLNG Golgi N linked glycosylation II sec Mnn2pB complex, no gene assigned.
- 0.2 GDP-D-mannose + PAS_chr1-1_0418_M8_GNG_G3 → 0.2 GDP + PAS_chr1-1_0418_M8_GNG_G4 in the Golgi. PAS chr1-1 0418 M8 GLNG Golgi N linked glycosylation II sec Mnn2pC complex, no gene assigned.
- PAS_chr1-1_0420_misfolding → PAS_chr1-1_0420_subunit in the cytoplasm. PAS_chr1-1_0420_degradation_misfolding_c, no gene assigned.
- 354 H2O + 354 ATP + PAS_chr1-1_0420_subunit → 354 H+ + 354 Phosphate + 5 L-Glutamine + 9 L-Glutamate + 354 ADP + 6 L-Methionine + 30 L-Serine + 16 L-Alanine + 16 L-Aspartate + 17 Glycine + 8 L-Asparagine + 13 L-Arginine + 3 L-Tryptophan + 27 L-Phenylalanine + 15 L-Lysine + 7 L-Tyrosine + 13 L-Threonine + 5 L-Cysteine + 38 L-Leucine + 7 L-Histidine + 12 L-Valine + 13 L-Proline + 14 L-Isoleucine in the cytoplasm. r_PAS_chr1-1_0420_subunit_degradation, no gene assigned.
- GDP-D-mannose + PAS_chr1-1_0420_M8 → GDP + PAS_chr1-1_0420_M8_GNG_G1 in the Golgi. PAS chr1-1 0420 M8 GLNG Golgi N linked glycosylation I sec Och1p complex, no gene assigned.
- 1.8 GDP-D-mannose + PAS_chr1-1_0420_M8_GNG_G1 → 1.8 GDP + PAS_chr1-1_0420_M8_GNG_G2 in the Golgi. PAS chr1-1 0420 M8 GLNG Golgi N linked glycosylation II sec MPOLI complex, no gene assigned.
- 6 GDP-D-mannose + PAS_chr1-1_0420_M8_GNG_G2 → 6 GDP + PAS_chr1-1_0420_M8_GNG_G3 in the Golgi. PAS chr1-1 0420 M8 GLNG Golgi N linked glycosylation III sec MPoLII complex, no gene assigned.